# Cardiolipin Biosynthesis CL(a-13:0/i-15:0/i-24:0/i-22:0) (SMP0046543, PW047449)

Organism: Homo sapiens
Category: Disease

## Description
Cardiolipin (CL) is an important component of the inner mitochondrial membrane where it constitutes about 20% of the total lipid composition. It is essential for the optimal function of numerous enzymes that are involved in mitochondrial energy metabolism. (Wikipedia) Cardiolipin biosynthesis occurs mainly in the mitochondria, but there also exists an alternative synthesis route for CDP-diacylglycerol that takes place in the endoplasmic reticulum. This second route may supplement this pathway. All membrane-localized enzymes are coloured dark green in the image. First, dihydroxyacetone phosphate (or glycerone phosphate) from glycolysis is used by the cytosolic enzyme glycerol-3-phosphate dehydrogenase [NAD(+)] to synthesize sn-glycerol 3-phosphate. Second, the mitochondrial outer membrane enzyme glycerol-3-phosphate acyltransferase esterifies an acyl-group to the sn-1 position of sn-glycerol 3-phosphate to form 1-acyl-sn-glycerol 3-phosphate (lysophosphatidic acid or LPA). Third, the enzyme 1-acyl-sn-glycerol-3-phosphate acyltransferase converts LPA into phosphatidic acid (PA or 1,2-diacyl-sn-glycerol 3-phosphate) by esterifying an acyl-group to the sn-2 position of the glycerol backbone. PA is then transferred to the inner mitochondrial membrane to continue cardiolipin synthesis. Fourth, magnesium-dependent phosphatidate cytidylyltransferase catalyzes the conversion of PA into CDP-diacylglycerol. Fifth, CDP-diacylglycerol--glycerol-3-phosphate 3-phosphatidyltransferase synthesizes phosphatidylglycerophosphate (PGP). Sixth, phosphatidylglycerophosphatase and protein-tyrosine phosphatase dephosphorylates PGP to form phosphatidylglycerol (PG). Last, cardiolipin synthase catalyzes the synthesis of cardiolipin by transferring a phosphatidyl group from a second CDP-diacylglycerol to PG. It requires a divalent metal cation cofactor. Newly synthesized cardiolipins undergo remodeling, a process carried out by the enzyme tafazzin. A mutated tafazzin gene disrupts this post-synthetic remodeling and causes Barth syndrome (BTHS), an X-linked human disease (PMID: 16973164). BTHS patients seem to lack acyl specificity and consequently, many potential cardiolipin species can exist (PMID: 16226238).

## Proteins
Phosphatidate cytidylyltransferase 2 (CDS2, O95674); Cardiolipin synthase (CRLS1, Q9UJA2); CDP-diacylglycerol--glycerol-3-phosphate 3-phosphatidyltransferase, mitochondrial (PGS1, Q32NB8); Glycerol-3-phosphate acyltransferase 1, mitochondrial (GPAM, Q9HCL2); Glycerol-3-phosphate dehydrogenase [NAD(+)], cytoplasmic (GPD1, P21695); Phosphatidylglycerophosphatase and protein-tyrosine phosphatase 1 (PTPMT1, Q8WUK0); 1-acyl-sn-glycerol-3-phosphate acyltransferase epsilon (AGPAT5, Q9NUQ2)

## Metabolites
Anteisotridecanoyl-CoA; CDP-DG(a-13:0/i-15:0); CDP-DG(i-24:0/i-22:0); CL(a-13:0/i-15:0/i-24:0/i-22:0); Coenzyme A; Cytidine monophosphate; Cytidine triphosphate; Dihydroxyacetone phosphate; Glycerol 3-phosphate; Hydrogen Ion; Isopentadecanoyl-CoA; LPA(a-13:0/0:0); NAD; NADH; PA(a-13:0/i-15:0); PG(a-13:0/i-15:0); PGP(a-13:0/i-15:0); Phosphate; Pyrophosphate; Water

## Reactions and transport
1. NADH + Dihydroxyacetone phosphate + Hydrogen Ion => NAD + Glycerol 3-phosphate; catalysed by Glycerol-3-phosphate dehydrogenase [NAD(+)], cytoplasmic (GPD1)
2. Anteisotridecanoyl-CoA + Glycerol 3-phosphate => Coenzyme A + LPA(a-13:0/0:0); catalysed by Glycerol-3-phosphate acyltransferase 1, mitochondrial (GPAM)
3. Isopentadecanoyl-CoA + LPA(a-13:0/0:0) => Coenzyme A + PA(a-13:0/i-15:0); catalysed by 1-acyl-sn-glycerol-3-phosphate acyltransferase epsilon (AGPAT5)
4. Cytidine triphosphate + PA(a-13:0/i-15:0) => CDP-DG(a-13:0/i-15:0) + Pyrophosphate; catalysed by Phosphatidate cytidylyltransferase 2 (CDS2); EC 2.7.7.41
5. CDP-DG(a-13:0/i-15:0) + Glycerol 3-phosphate => Cytidine monophosphate + PGP(a-13:0/i-15:0); catalysed by CDP-diacylglycerol--glycerol-3-phosphate 3-phosphatidyltransferase, mitochondrial (PGS1); EC 2.7.8.5
6. Water + PGP(a-13:0/i-15:0) => PG(a-13:0/i-15:0) + Phosphate; catalysed by Phosphatidylglycerophosphatase and protein-tyrosine phosphatase 1 (PTPMT1)
7. CDP-DG(i-24:0/i-22:0) + PG(a-13:0/i-15:0) => Cytidine monophosphate + CL(a-13:0/i-15:0/i-24:0/i-22:0); catalysed by Cardiolipin synthase (CRLS1)

## Linked pathways
Glycolysis via Dihydroxyacetone phosphate

## References
PMID 16678169, PMID 21173190, PMID 22409430, PMID 18238778, PMID 16460752, PMID 24549054, PMID 7772607, PMID 14702039, PMID 17974005